Pentose phosphate pathway in Limosilactobacillus reuteri
Subsystem of Lreu_TMW1_112 (Lactobacillus_reuteri_MM41A_GEM), a genome-scale metabolic model of Limosilactobacillus reuteri. It holds 8 reactions and 15 genes.
The model file names no subsystems; reactions are grouped by the subsystem or pathway that their identifiers have in BiGG, VMH, KEGG or MetaCyc, so a group may be only a fragment of its pathway.

1. Glucose 6-phosphate dehydrogenase (G6PDH2r), EC 1.1.1.363, 1.1.1.49
   D-Glucose 6-phosphate + Nicotinamide adenine dinucleotide phosphate ⇌ 6-phospho-D-glucono-1,5-lactone + H+ + Nicotinamide adenine dinucleotide phosphate - reduced  (cytosol)
   Genes: HF82_RS08610
   Rhea 15841, 15842; KEGG R00835; MetaNetX MNXR99907

2. 6-phosphogluconolactonase (PGL), EC 3.1.1.31
   6-phospho-D-glucono-1,5-lactone + H2O → 6-Phospho-D-gluconate + H+  (cytosol)
   Genes: HF82_RS03920
   Rhea 12556, 12557; KEGG R02035; MetaNetX MNXR102539

3. Phosphogluconate dehydrogenase (GND), EC 1.1.1.351, 1.1.1.44
   6-Phospho-D-gluconate + Nicotinamide adenine dinucleotide phosphate → CO2 + Nicotinamide adenine dinucleotide phosphate - reduced + D-Ribulose 5-phosphate  (cytosol)
   Genes: (LLMG_RS12405_missing or HF82_RS08615) or (HF82_RS08615 or lp_1251_missing)
   Rhea 10116, 10117; KEGG R01528; MetaNetX MNXR100389

4. Ribulose 5-phosphate 3-epimerase (RPE), EC 5.1.3.1
   D-Ribulose 5-phosphate ⇌ D-Xylulose 5-phosphate  (cytosol)
   Genes: LLMG_RS04875_missing or HF82_RS03070
   Rhea 13677, 13678; KEGG R01529; MetaNetX MNXR104083

5. phosphoketolase (PKL)
   Phosphate + D-Xylulose 5-phosphate ⇌ Acetyl phosphate + Glyceraldehyde 3-phosphate + H2O  (cytosol)
   Genes: HF82_RS08510 and lp_3551_missing

6. Transketolase (TKT2), EC 2.2.1.1
   D-Erythrose 4-phosphate + D-Xylulose 5-phosphate ⇌ D-Fructose 6-phosphate + Glyceraldehyde 3-phosphate  (cytosol)
   Genes: LLMG_RS04440_missing
   Rhea 27626, 27627; KEGG R01830; MetaNetX MNXR104869

7. Ribose-5-phosphate isomerase (RPI), EC 5.3.1.6
   Alpha-D-Ribose 5-phosphate ⇌ D-Ribulose 5-phosphate  (cytosol)
   Genes: ((HF82_RS01275 or LLMG_RS04880_missing) or (HF82_RS01275 or b4090_missing)) or (lp_0354_missing or HF82_RS01275)
   MetaNetX MNXR104084

8. Glucose 6 phosphate isomerase (G6PI), EC 5.1.3.15, 5.3.1.9
   D-Glucose 6-phosphate ⇌ Beta D glucose 6 phosphate  (cytosol)
   Genes: HF82_RS01910
   MetaNetX MNXR99909